De Novo Triacylglycerol Biosynthesis TG(20:0/18:0/a-15:0) (SMP0101877, PW102917)

Organism: Mus musculus
Category: Metabolic

Reactions
1. NADH + Dihydroxyacetone phosphate + Hydrogen Ion => NAD + Glycerol 3-phosphate; catalyst: Glycerol-3-phosphate dehydrogenase [NAD(+)], cytoplasmic (Gpd1)
2. Eicosanoyl-CoA + Glycerol 3-phosphate => Coenzyme A + LPA(20:0/0:0); catalyst: Glycerol-3-phosphate acyltransferase 1, mitochondrial (Gpam)
3. Transport: LPA(20:0/0:0) [Mitochondrial Outer Membrane] => LPA(20:0/0:0) [Endoplasmic Reticulum Membrane]
4. LPA(20:0/0:0) + Stearoyl-CoA => Coenzyme A + PA(20:0/18:0); catalyst: 1-acyl-sn-glycerol-3-phosphate acyltransferase beta (Agpat2)
5. Water + PA(20:0/18:0) => DG(20:0/18:0/0:0) + Phosphate; catalyst: Phosphatidate phosphatase LPIN1 (Lpin1)
6. DG(20:0/18:0/0:0) + Anteisopentadecanoyl-CoA => Coenzyme A + TG(20:0/18:0/a-15:0); catalyst: Diacylglycerol O-acyltransferase 1 (Dgat1)

Linked pathways
Glycolysis via Dihydroxyacetone phosphate

Proteins
Diacylglycerol O-acyltransferase 1 (Dgat1, Q9Z2A7); Glycerol-3-phosphate acyltransferase 1, mitochondrial (Gpam, Q61586); Phosphatidate phosphatase LPIN1 (Lpin1, Q91ZP3); 1-acyl-sn-glycerol-3-phosphate acyltransferase beta (Agpat2, Q8K3K7); Glycerol-3-phosphate dehydrogenase [NAD(+)], cytoplasmic (Gpd1, P13707)

Metabolites
Anteisopentadecanoyl-CoA; Coenzyme A; DG(20:0/18:0/0:0); Dihydroxyacetone phosphate; Eicosanoyl-CoA; Glycerol 3-phosphate; Hydrogen Ion; LPA(20:0/0:0); NAD; NADH; PA(20:0/18:0); Phosphate; Stearoyl-CoA; TG(20:0/18:0/a-15:0); Water

Description
A triglyceride (TG, triacylglycerol, TAG, or triacylglyceride) is an ester derived from glycerol and three fatty acids. Triglycerides are the main constituents of body fat in humans and other animals, as well as vegetable fat. They are also present in the blood to enable the bidirectional transference of adipose fat and blood glucose from the liver, and are a major component of human skin oils (Wikipedia). De novo biosynthesis of triglycerides is also known as the phosphatidic acid pathway, and it is mainly associated with the liver and adipose tissue. All membrane-localized enzymes are coloured dark green in the image. First, dihydroxyacetone phosphate (or glycerone phosphate) from glycolysis is used by the cytosolic enzyme glycerol-3-phosphate dehydrogenase [NAD(+)] to synthesize sn-glycerol 3-phosphate. Second, the mitochondrial outer membrane enzyme glycerol-3-phosphate acyltransferase esterifies an acyl-group to the sn-1 position of sn-glycerol 3-phosphate to form 1-acyl-sn-glycerol 3-phosphate (lysophosphatidic acid or LPA). The next three steps are localized to the endoplasmic reticulum membrane. The enzyme 1-acyl-sn-glycerol-3-phosphate acyltransferase converts LPA into phosphatidic acid (1,2-diacyl-sn-glycerol 3-phosphate) by esterifying an acyl-group to the sn-2 position of the glycerol backbone. Next, magnesium-dependent phosphatidate phosphatase catalyzes the conversion of phosphatidic acid into diacylglycerol. Last, the enzyme diacylglycerol O-acyltransferase synthesizes triacylglycerol from diacylglycerol and a fatty acyl-CoA.